Pyrimidine synthesis in Escherichia coli KTE71
Subsystem of AGORA2 Escherichia coli KTE71, a genome-scale metabolic model of Escherichia coli KTE71, version 2.01. It holds 23 reactions and 22 genes.

1. Carbamoyl-Phosphate Synthase (Glutamine-Hydrolysing), EC 6.3.5.5
   2 ATP + L-glutamine + Water + Bicarbonate -> 2 ADP + Carbamoyl phosphate + L-glutamate + 2 proton + hydrogenphosphate  (cytosol)
   Genes: 1182678.3.402_4.peg or 1182678.3.403_1.peg

2. aspartate carbamoyltransferase, EC 2.1.3.2
   L-aspartate + Carbamoyl phosphate -> N-Carbamoyl-L-aspartate + proton + hydrogenphosphate  (cytosol)
   Genes: 1182678.3.237_5.peg

3. Dihydroorotase, EC 3.5.2.3
   (S)-dihydroorotate + Water <-> N-Carbamoyl-L-aspartate + proton  (cytosol)
   Genes: 1182678.3.1580_6.peg

4. CTP Synthase (Glutamine), EC 6.3.4.2
   ATP + L-glutamine + Water + UTP -> ADP + CTP + L-glutamate + 2 proton + hydrogenphosphate  (cytosol)
   Genes: 1182678.3.3743_19.peg

5. dihydoorotic acid dehydrogenase (quinone8), EC 1.3.5.2
   (S)-dihydroorotate + Ubiquinone-8 -> Orotate + Ubiquinol-8  (cytosol)
   Genes: 1182678.3.1315_7.peg

6. Orotidine-5-phosphate pyrophosphate phosphoribosyltransferase, EC 2.4.2.10
   Orotate + 5-Phospho-alpha-D-ribose 1-diphosphate -> Orotidine 5-phosphate + Diphosphate  (cytosol)
   Genes: 1182678.3.4643_13.peg

7. Orotidine-5-Phosphate Decarboxylase, EC 4.1.1.23
   proton + Orotidine 5-phosphate -> Carbon dioxide + UMP  (cytosol)
   Genes: 1182678.3.1878_14.peg

8. dihydroorotic acid (menaquinone-8), EC 1.3.5.2
   (S)-dihydroorotate + Menaquinone 8 -> Menaquinol 8 + Orotate  (cytosol)
   Genes: 1182678.3.1315_7.peg

9. Uridine Kinase (ATP:Uridine), EC 2.7.1.213, 2.7.1.48
   ATP + Uridine -> ADP + proton + UMP  (cytosol)
   Genes: A1UE_RS10090 or WP_001295424.1 or (A1UE_RS05775 or WP_000808392.1)

10. cytidine kinase (dCTP:Cytidine), EC 2.7.1.48
   Cytidine + dCTP -> CMP + dCDP + proton  (cytosol)
   Genes: A1UE_RS10090 or (A1UE_RS05775 or WP_000808392.1)

11. cytidine kinase (dUTP:Cytidine), EC 2.7.1.48
   Cytidine + dUTP -> CMP + dUDP + proton  (cytosol)
   Genes: A1UE_RS10090 or (WP_000808392.1 or A1UE_RS05775)

12. cytidine kinase (dATP:Cytidine), EC 2.7.1.48
   Cytidine + dATP -> CMP + dADP + proton  (cytosol)
   Genes: A1UE_RS10090 or (WP_000808392.1 or A1UE_RS05775)

13. cytidine kinase (dGTP:Cytidine), EC 2.7.1.48
   Cytidine + dGTP -> CMP + dGDP + proton  (cytosol)
   Genes: A1UE_RS10090 or (WP_000808392.1 or A1UE_RS05775)

14. cytidine kinase (dTTP:Cytidine), EC 2.7.1.48
   Cytidine + dTTP -> CMP + dTDP + proton  (cytosol)
   Genes: A1UE_RS10090 or (A1UE_RS05775 or WP_000808392.1)

15. uridine kinase (GTP:Uridine), EC 2.7.1.48
   GTP + Uridine -> GDP + proton + UMP  (cytosol)
   Genes: A1UE_RS10090 or WP_001295424.1 or (A1UE_RS05775 or WP_000808392.1)

16. uridine kinase (ITP:Uridine), EC 2.7.1.48
   ITP(3-) + Uridine -> proton + IDP(3-) + UMP  (cytosol)
   Genes: A1UE_RS10090 or WP_001295424.1 or (A1UE_RS05775 or WP_000808392.1)

17. uridine kinase (UTP:Uridine), EC 2.7.1.48
   Uridine + UTP -> proton + UDP + UMP  (cytosol)
   Genes: A1UE_RS10090 or (A1UE_RS05775 or WP_000808392.1)

18. uridine kinase (dCTP:Uridine), EC 2.7.1.48
   dCTP + Uridine -> dCDP + proton + UMP  (cytosol)
   Genes: A1UE_RS10090 or (A1UE_RS05775 or WP_000808392.1)

19. uridine kinase (dUTP:Uridine), EC 2.7.1.48
   dUTP + Uridine -> dUDP + proton + UMP  (cytosol)
   Genes: A1UE_RS10090 or (WP_000808392.1 or A1UE_RS05775)

20. uridine kinase (dATP:Uridine), EC 2.7.1.48
   dATP + Uridine -> dADP + proton + UMP  (cytosol)
   Genes: A1UE_RS10090 or (WP_000808392.1 or A1UE_RS05775)

21. uridine kinase (dGTP:Uridine), EC 2.7.1.48
   dGTP + Uridine -> dGDP + proton + UMP  (cytosol)
   Genes: A1UE_RS10090 or (A1UE_RS05775 or WP_000808392.1)

22. uridine kinase (dTTP:Uridine), EC 2.7.1.48
   dTTP + Uridine -> dTDP + proton + UMP  (cytosol)
   Genes: A1UE_RS10090 or (A1UE_RS05775 or WP_000808392.1)

23. yUMP synthetase, EC 4.2.1.70
   alpha-D-Ribose 5-phosphate + uracil <-> Water + Pseudouridine 5-phosphate  (cytosol)
   Genes: (A1UE_RS08560 and A1UE_RS04080) or (A1UE_RS14585 and (WP_000079100.1 or A1UE_RS07220) and A1UE_RS15370 and (A1UE_RS15745 or WP_000846343.1) and A1UE_RS21225 and A1UE_RS09230)